# ABC transporters - Xanthomonas citri pv. citri NT17
KEGG pathway xcn02010
Organism: Xanthomonas citri pv. citri NT17 (Prokaryotes > Bacteria > other Gammaproteobacteria > Xanthomonas)
The steps and any description are KEGG's general ones. This genome's genes are matched to them by orthology.
Class: Environmental Information Processing > Membrane transport

Interactions and regulation (reference wiring, genes placed by orthology)
  Key: -> activation, -| inhibition, => induced expression, =| repressed expression, --- binding, -+- dissociation, ..> indirect effect, -/- lost interaction, ... state change.
  Sulfate/Thiosulfate is linked to the complex of J169_01142 [cysA] + J169_01141 [cysW] + J169_01140 [cysU] (relation type not given)
  Orthophosphate is linked to the complex of J169_01722 [pstB] + J169_01723 [pstA] + J169_01724 [pstC] + J169_01725 [pstS]/J169_01726 [pstS] (relation type not given)
  Lipopolysaccharide is linked to the complex of J169_03783 [wzt] + J169_03784 [wzm] (relation type not given)
  Alkanesulfonate is linked to the complex of J169_03378 [ssuB]/J169_00970 [ssuB]/J169_00951 [ssuB] + J169_03379 [ssuC]/J169_00971 [ssuC]/J169_00950 [ssuC] + J169_03380 [ssuA]/J169_00972 [ssuA]/J169_00952 [ssuA] (relation type not given)
  Sodium cation is linked to the complex of J169_04227 [natA] + J169_04226 [natB] (relation type not given)
  Fe3+ is linked to J169_03665 [afuA] (relation type not given)
  Molybdate is linked to the complex of J169_03542 [modC] + J169_03541 [modB] + J169_03540 [modA]/J169_03658 [modA] (relation type not given)
  Lipoprotein is linked to the complex of J169_02239 [lolD] + J169_02238 [lolC_E_F] (relation type not given)
  Putrescine is linked to the complex of J169_02643 [potI] + J169_02645 [potG] + J169_02649 [potF] + J169_02644 [potH] (relation type not given)
  Lipopolysaccharide is linked to the complex of J169_03154 [lptB] + J169_03736 [lptG] + J169_03737 [lptF] (relation type not given)
  Heme is linked to the complex of J169_02493 [ccmA] + J169_02494 [ccmB] + J169_02495 [ccmC]/J169_01829 [ccmC] (relation type not given)
  Maltose/Maltodextrin is linked to J169_02228 [msmX] (relation type not given)
  Betaine/Choline/L-Proline is linked to the complex of J169_00294 [opuA] + J169_00295 [opuC] (relation type not given)
  Galactose oligosaccharide/Cyclomaltodextrin/Maltodextrin is linked to J169_02228 [msmX] (relation type not given)
  Melibiose/Raffinose/Isomaltotriose is linked to J169_02228 [msmX] (relation type not given)
  Mannitol/D-Sorbitol is linked to J169_02228 [msmX] (relation type not given)
  D-Methionine is linked to the complex of J169_03851 [metN] + J169_03850 [metI] + J169_03849 [metQ] (relation type not given)
  Sucrose/Maltose/alpha,alpha-Trehalose is linked to J169_02228 [msmX] (relation type not given)
  Cellobiose is linked to J169_02228 [msmX] (relation type not given)
  alpha-1,5-L-Arabinobiose/alpha-1,5-L-Arabinotriose/alpha-1,5-L-Arabinotetraose is linked to J169_02228 [msmX] (relation type not given)
  Chitobiose is linked to J169_02228 [msmX] (relation type not given)
  Phospholipid is linked to the complex of J169_04521 [mlaF]/J169_03753 [mlaF] + J169_04522 [mlaE]/J169_03752 [mlaE] + J169_04524 [mlaC] + J169_04523 [mlaD]/J169_03754 [mlaD] + J169_04525 [mlaB] (relation type not given)
  D-Glucose/D-Mannose is linked to J169_02228 [msmX] (relation type not given)

Genes
  J169_01139: sulfate/thiosulfate-binding protein [K23163]
  J169_01140: sulfate ABC transporter, permease protein CysT [K02046]
  J169_01141: sulfate ABC transporter, permease protein CysW [K02047]
  J169_01142: sulfate ABC transporter, ATP-binding protein [K02045; EC 7.3.2.3]
  J169_03380: ABC transporter, substrate-binding protein, aliphatic sulfonates family [K15553]
  J169_00972: ABC transporter, substrate-binding protein, aliphatic sulfonates family [K15553]
  J169_00952: ABC-type nitrate/sulfonate/bicarbonate transport system, periplasmic component [K15553]
  J169_03379: ABC-type nitrate/sulfonate/bicarbonate transport system, permease component [K15554]
  J169_00971: ABC-type nitrate/sulfonate/bicarbonate transport system, permease component [K15554]
  J169_00950: ABC-type nitrate/sulfonate/bicarbonate transport system, permease component [K15554]
  J169_03378: ABC-type nitrate/sulfonate/bicarbonate transport system, ATPase component [K15555; EC 7.6.2.14]
  J169_00970: ABC-type nitrate/sulfonate/bicarbonate transport system, ATPase component [K15555; EC 7.6.2.14]
  J169_00951: ABC-type nitrate/sulfonate/bicarbonate transport system, ATPase component [K15555; EC 7.6.2.14]
  J169_03540: molybdenum ABC transporter, periplasmic molybdate-binding protein [K02020]
  J169_03658: ABC-type molybdate transport system, periplasmic component [K02020]
  J169_03541: molybdate ABC transporter, permease protein [K02018]
  J169_03542: molybdenum ABC transporter, ATP-binding protein [K02017; EC 7.3.2.5]
  J169_03665: ABC-type Fe3+ transport system, periplasmic component [K02012]
  J169_02649: Spermidine/putrescine-binding periplasmic protein [K11073]
  J169_02643: ABC-type spermidine/putrescine transport system, permease component II [K11074]
  J169_02644: ABC-type spermidine/putrescine transport system, permease component I [K11075]
  J169_02645: spermidine/putrescine ABC transporter ATP-binding subunit [K11076; EC 7.6.2.16]
  J169_00295: Periplasmic glycine betaine/choline-binding (lipo)protein of an ABC-type transport system (osmoprotectant binding protein) [K05845]
  J169_00294: ABC-type proline/glycine betaine transport system, ATPase component [K05847; EC 7.6.2.9]
  J169_02228: carbohydrate ABC transporter ATP-binding protein, CUT1 family [K10112; EC 7.5.2.-]
  J169_04524: ABC-type transport system auxiliary component [K07323]
  J169_04523: ABC-type transport system periplasmic component [K02067]
  J169_03754: ABC-type transport system periplasmic component [K02067]
  J169_04522: conserved hypothetical integral membrane protein [K02066]
  J169_03752: conserved hypothetical integral membrane protein [K02066]
  J169_04525: putative NTP binding protein (contains STAS domain) [K07122]
  J169_04521: ABC-type transport system ATPase component [K02065]
  J169_03753: ABC-type transport system ATPase component [K02065]
  J169_01725: phosphate ABC transporter substrate-binding protein, PhoT family [K02040]
  J169_01726: phosphate ABC transporter substrate-binding protein, PhoT family [K02040]
  J169_01724: phosphate ABC transporter membrane protein 1, PhoT family [K02037]
  J169_01723: phosphate ABC transporter membrane protein 2, PhoT family [K02038]
  J169_01722: phosphate ABC transporter ATP-binding protein, PhoT family [K02036; EC 7.3.2.1]
  J169_03849: ABC-type metal ion transport system, periplasmic component/surface antigen [K02073]
  J169_03850: ABC-type metal ion transport system, permease component [K02072]
  J169_03851: ABC-type metal ion transport system, ATPase component [K02071]
  J169_03784: ABC-type polysaccharide/polyol phosphate export system, permease component [K09690]
  J169_03783: ABC-type polysaccharide/polyol phosphate transport system, ATPase component [K09691; EC 7.5.2.14]
  J169_04226: ABC-type Na+ efflux pump, permease component [K09696]
  J169_04227: ABC-type Na+ transport system, ATPase component [K09697; EC 7.2.2.4]
  J169_02238: lipoprotein releasing system, transmembrane protein, LolC/E family [K09808]
  J169_02239: lipoprotein releasing system, ATP-binding protein [K09810; EC 7.6.2.-]
  J169_02496: Heme exporter protein D (CcmD) [K02196]
  J169_01828: heme exporter protein CcmD [K02196]
  J169_02495: heme exporter protein CcmC [K02195]
  J169_01829: heme exporter protein CcmC [K02195]
  J169_02494: heme exporter protein CcmB [K02194]
  J169_02493: heme ABC exporter, ATP-binding protein CcmA [K02193; EC 7.6.2.5]
  J169_03737: putative permease [K07091]
  J169_03736: putative permease [K11720]
  J169_03154: ABC-type (unclassified) transport system, ATPase component [K06861; EC 7.5.2.5]
  J169_04002: cell division protein FtsX [K09811]
  J169_04003: cell division ATP-binding protein FtsE [K09812]
  J169_02244: lipid A export permease/ATP-binding protein MsbA [K11085; EC 7.5.2.6]
  J169_02361: type I secretion system ABC transporter, HlyB family [K11004]
  J169_04388: ABC-type bacteriocin/lantibiotic exporter [K13409]
  J169_02976: ABC-type multidrug transport system, ATPase and permease component [K18893]
  J169_02504: thiol reductant ABC exporter, CydC subunit [K16012]
  J169_02505: thiol reductant ABC exporter, CydD subunit [K16013]
